Tryptophan metabolism in Campylobacter showae
Subsystem of 204.182 (emmamglass/ProbioticsAndWomensHealth), a genome-scale metabolic model of Campylobacter showae. It holds 6 reactions and 7 genes.
The model file names no subsystems; reactions are grouped by the subsystem or pathway that their identifiers have in BiGG, VMH, KEGG or MetaCyc, so a group may be only a fragment of its pathway.
The model names genes by KEGG entries, such as cad:Curi_c17470. These are probably homologs, not this organism's own genes.

1. Indole Acetamide Hydrolase, EC 3.5.1.4
   Indole-3-acetamide + H2O → Indoleacetate + NH3  (cytosol)
   Genes: cad:Curi_c17470 or lagg:B0E33_10030 or cfp:CR44_08755

2. 3-Indoleacetonitrile aminohydrolase, EC 3.5.5.1
   3-Indoleacetonitrile + 2 H2O ⇌ NH3 + Indoleacetate  (cytosol)
   Genes: ccv:CCV52592_0982

3. Indole-3-acetaldehyde:NAD+ oxidoreductase, EC 1.2.1.3
   Indoleacetaldehyde + H2O + NAD ⇌ NADH + 2 H+ + Indoleacetate  (cytosol)
   Genes: crx:CRECT_2215

4. Hydorogen-peroxide:hydrogen-peroxide oxidoreductase, EC 1.11.1.21, 1.11.1.6
   2 3-Hydroxyanthranilate + 4 O2 → 2 O2- + Cinnavalininate + 2 H2O2 + 2 H+  (cytosol)
   Genes: cgra:CGRAC_0803

5. 5-Hydroxyindoleacetaldehyde:NAD+ oxidoreductase, EC 1.2.1.3
   5-Hydroxyindoleacetaldehyde + H2O + NAD ⇌ 5-Hydroxyindoleacetate + NADH + 2 H+  (cytosol)
   Genes: crx:CRECT_2215

6. 2-Aminomuconate Aminohydrolase, EC 3.5.99.5
   o-Aminomuconate + H2O → NH3 + 4-Oxalocrotonate  (cytosol)
   Genes: dja:HY57_09320

Genes: cad:Curi_c17470, lagg:B0E33_10030, cfp:CR44_08755, cgra:CGRAC_0803, ccv:CCV52592_0982, crx:CRECT_2215, dja:HY57_09320